One subsystem of coreModel_gimme (diCenzo-GC/Tn-Core), a genome-scale metabolic model of an organism or community that the file does not name: 35 reactions and 21 genes.
The model file names no subsystems; reactions are grouped by the subsystem or pathway that their identifiers have in BiGG, VMH, KEGG or MetaCyc, so a group may be only a fragment of its pathway.

- NADP + Hydrouracil <=> H+ + NADPH + Uracil in the cytosol. 5,6-Dihydrouracil:NADP+ oxidoreductase (EC 1.3.1.2), encoded by smc01815. PROTEIN_ASSOCIATION:smc01815;KEGG_RID:R00978;PROTEIN_CLASS:1.3.1.2
- PPi + UMP <=> Uracil + PRPP in the cytosol. UMP:pyrophosphate phosphoribosyltransferase (EC 2.4.2.9), encoded by smc04121. PROTEIN_ASSOCIATION:upp;KEGG_RID:R00966;PROTEIN_CLASS:2.4.2.9
- PRPP + Orotate => PPi + Orotidylic acid in the cytosol. Orotidine-5'-phosphate:pyrophosphate phosphoribosyltransferase (EC 2.4.2.10), encoded by smc02165. PROTEIN_ASSOCIATION:pyrE;KEGG_RID:R01870;PROTEIN_CLASS:2.4.2.10
- H+ + Orotidylic acid => CO2 + UMP in the cytosol. Orotidine-5'-phosphate carboxy-lyase (EC 4.1.1.23), encoded by smc00412. PROTEIN_ASSOCIATION:pyrF;KEGG_RID:R00965;PROTEIN_CLASS:4.1.1.23
- H2O + UMP => H+ + Phosphate + Uridine in the cytosol. Uridine 5'-monophosphate phosphohydrolase (EC 3.1.3.5), encoded by smc04018. PROTEIN_ASSOCIATION:smc04018;KEGG_RID:R00963;PROTEIN_CLASS:3.1.3.5
- ATP + UMP <=> ADP + UDP in the cytosol. ATP:nucleoside-phosphate phosphotransferase (EC 2.7.4.14, 2.7.4.22, 2.7.4.4), encoded by smc02099. PROTEIN_ASSOCIATION:pyrH;KEGG_RID:R00158;PROTEIN_CLASS:2.7.4.14
- ATP + UDP <=> ADP + UTP in the cytosol. ATP:nucleoside-diphosphate phosphatransferase (EC 2.7.4.6), encoded by smc00595. PROTEIN_ASSOCIATION:ndk;KEGG_RID:R00156;PROTEIN_CLASS:2.7.4.6
- ATP + NH3 + UTP <=> 2 H+ + ADP + Phosphate + CTP in the cytosol. UTP:ammonia ligase(ADP-forming) (EC 6.3.4.2), encoded by smc01025. PROTEIN_ASSOCIATION:pyrG;KEGG_RID:R00571;PROTEIN_CLASS:6.3.4.2
- ATP + CDP <=> ADP + CTP in the cytosol. ATP:nucleoside-diphosphate phosphatransferase (EC 2.7.4.6), encoded by smc00595. PROTEIN_ASSOCIATION:ndk;KEGG_RID:R00570;PROTEIN_CLASS:2.7.4.6
- ATP + H2O + L-Glutamine + UTP => 2 H+ + ADP + Phosphate + L-Glutamate + CTP in the cytosol. UTP:ammonia ligase(ADP-forming) (EC 6.3.4.2), encoded by smc01025. PROTEIN_ASSOCIATION:pyrG;KEGG_RID:R00573;PROTEIN_CLASS:6.3.4.2
- H2O + Hydrouracil => H+ + 3-Ureidopropanoate in the cytosol. 5,6-Dihydrouracil amidohydrolase (EC 3.5.2.2), encoded by smc01821. PROTEIN_ASSOCIATION:dht;KEGG_RID:R02269;PROTEIN_CLASS:3.5.2.2
- 2 H+ + H2O + 3-Ureidopropanoate => CO2 + NH3 + beta-Alanine in the cytosol. N-Carbamoyl-beta-alanine amidohydrolase (EC 3.5.1.6), encoded by smc01820. PROTEIN_ASSOCIATION:smc01820;KEGG_RID:R00905;PROTEIN_CLASS:3.5.1.6
- ATP + dCMP <=> ADP + dCDP in the cytosol. ATP:CMP phosphotransferase (EC 2.7.4.14, 2.7.4.25), encoded by smc00334. PROTEIN_ASSOCIATION:cmk;KEGG_RID:R01665;PROTEIN_CLASS:2.7.4.14
- ATP + dCDP <=> ADP + dCTP in the cytosol. ATP:nucleoside-diphosphate phosphatransferase (EC 2.7.4.6), encoded by smc00595. PROTEIN_ASSOCIATION:ndk;KEGG_RID:R02326;PROTEIN_CLASS:2.7.4.6
- O2 + S-Dihydroorotate => H2O2 + Orotate in the cytosol. (S)-Dihydroorotate:oxygen oxidoreductase (EC 1.3.3.1, 1.3.98.1), encoded by smc02245. PROTEIN_ASSOCIATION:pyrD;KEGG_RID:R01867;PROTEIN_CLASS:1.3.99.11
- H2O + CMP => H+ + Phosphate + Cytidine in the cytosol. Cytidine-5'-monophosphate phosphohydrolase (EC 3.1.3.5, 3.1.3.91), encoded by smc04018. PROTEIN_ASSOCIATION:smc04018;KEGG_RID:R00511;PROTEIN_CLASS:3.1.3.5
- Cytidine + ITP <=> CMP + IDP in the cytosol. ITP:cytidine 5'-phosphotransferase (EC 2.7.1.48), encoded by smc00334. PROTEIN_ASSOCIATION:cmk;KEGG_RID:R00962;PROTEIN_CLASS:2.7.1.48
- ATP + CMP <=> ADP + CDP in the cytosol. ATP:CMP phosphotransferase (EC 2.7.4.14, 2.7.4.25), encoded by smc00334. PROTEIN_ASSOCIATION:cmk;KEGG_RID:R00512;PROTEIN_CLASS:2.7.4.14
- trdrd + CDP => H2O + trdox + dCDP in the cytosol. Ribonucleotide reductase: CDP (EC 1.17.4.1), encoded by smc01237. PROTEIN_ASSOCIATION:nrdJ;PROTEIN_CLASS:1.17.4.1
- H+ + trdox + NADPH <=> trdrd + NADP in the cytosol. TRDR (EC 1.6.4.5, 1.8.1.9), encoded by smc01224. PROTEIN_ASSOCIATION:(trxB or sma1890 or smc01159);KEGG_RID:R02016;PROTEIN_CLASS:1.8.1.9
- trdrd + UDP => H2O + trdox + dUDP in the cytosol. Ribonucleotide reductase: UDP (EC 1.17.4.1), encoded by smc01237. PROTEIN_ASSOCIATION:nrdJ;PROTEIN_CLASS:1.17.4.1
- ATP + dUDP <=> ADP + dUTP in the cytosol. ATP:nucleoside-diphosphate phosphatransferase (EC 2.7.4.6), encoded by smc00595. PROTEIN_ASSOCIATION:ndk;KEGG_RID:R02331;PROTEIN_CLASS:2.7.4.6
- ATP + dUMP <=> ADP + dUDP in the cytosol. ATP:dTMP phosphotransferase (EC 2.7.4.4, 2.7.4.9), encoded by smc02099. PROTEIN_ASSOCIATION:pyrH;KEGG_RID:R02098;PROTEIN_CLASS:2.7.4.9
- H2O + dCMP => H+ + Phosphate + Deoxycytidine in the cytosol. 2'-Deoxycytidine 5'-monophosphate phosphohydrolase (EC 3.1.3.-, 3.1.3.5), encoded by smc04018. PROTEIN_ASSOCIATION:smc04018;KEGG_RID:R01664;PROTEIN_CLASS:3.1.3.5
- dUMP + 5-10-Methylenetetrahydrofolate => dTMP + Dihydrofolate in the cytosol. 5,10-Methylenetetrahydrofolate:dUMP C-methyltransferase (EC 2.1.1.45), encoded by smc01444. PROTEIN_ASSOCIATION:thyA;KEGG_RID:R02101;PROTEIN_CLASS:2.1.1.45
- ATP + dTMP <=> ADP + dTDP in the cytosol. ATP:dTMP phosphotransferase (EC 2.7.4.12, 2.7.4.13, 2.7.4.9), encoded by smc01189. PROTEIN_ASSOCIATION:tmk;KEGG_RID:R02094;PROTEIN_CLASS:2.7.4.9
- ATP + dTDP <=> ADP + TTP in the cytosol. ATP:nucleoside-diphosphate phosphatransferase (EC 2.7.4.6), encoded by smc00595. PROTEIN_ASSOCIATION:ndk;KEGG_RID:R02093;PROTEIN_CLASS:2.7.4.6
- H2O + dTMP => H+ + Phosphate + Thymidine in the cytosol. Thymidylate 5'-phosphohydrolase (EC 3.1.3.35, 3.1.3.5), encoded by smc04018. PROTEIN_ASSOCIATION:smc04018;KEGG_RID:R01569;PROTEIN_CLASS:3.1.3.5
- H2O + S-Dihydroorotate <=> H+ + N-Carbamoyl-L-aspartate in the cytosol. (S)-Dihydroorotate amidohydrolase (EC 3.5.2.3), encoded by smc01361. PROTEIN_ASSOCIATION:(smc01361 or pyrC);KEGG_RID:R01993;PROTEIN_CLASS:3.5.2.3
- NADP + Dihydrothymine <=> H+ + NADPH + Thymine in the cytosol. 5,6-Dihydrothymine:NADP+ oxidoreductase (EC 1.3.1.2), encoded by smc01815. PROTEIN_ASSOCIATION:smc01815;KEGG_RID:R01415;PROTEIN_CLASS:1.3.1.2
- H2O + dUMP => H+ + Phosphate + Deoxyuridine in the cytosol. 5'-nucleotidase (dUMP) (EC 3.1.3.5), encoded by smc04018 or smc02063. PROTEIN_ASSOCIATION:(smc04018 or surE);KEGG_RID:R02102;PROTEIN_CLASS:3.1.3.5
- 2 ATP + H2O + H2CO3 + L-Glutamine => H+ + 2 ADP + Phosphate + L-Glutamate + Carbamoylphosphate in the cytosol. Carbon-dioxide:L-glutamine amido-ligase (ADP-forming, (EC 6.3.5.5), encoded by smc01569 and (smc01215). PROTEIN_ASSOCIATION:(carA and (smb21227 or carB));KEGG_RID:R00575;PROTEIN_CLASS:6.3.5.5
- L-Aspartate + Carbamoylphosphate => 2 H+ + Phosphate + N-Carbamoyl-L-aspartate in the cytosol. Carbamoyl-phosphate:L-aspartate carbamoyltransferase (EC 2.1.3.2), encoded by smc01360. PROTEIN_ASSOCIATION:pyrB;KEGG_RID:R01397;PROTEIN_CLASS:2.1.3.2
- H2O + Dihydrothymine => H+ + 3-Ureidoisobutyrate in the cytosol. 5,6-Dihydrothymine amidohydrolase (EC 3.5.2.2), encoded by smc01821. PROTEIN_ASSOCIATION:dht;KEGG_RID:R03055;PROTEIN_CLASS:3.5.2.2
- 2 H+ + H2O + 3-Ureidoisobutyrate => CO2 + NH3 + 3-Aminoisobutanoate in the cytosol. 3-Ureidoisobutyrate amidohydrolase (EC 3.5.1.6), encoded by smc01820. PROTEIN_ASSOCIATION:smc01820;KEGG_RID:R04666;PROTEIN_CLASS:3.5.1.6

Subsystem: Pyrimidine metabolism